# Cardiolipin Biosynthesis CL(16:0/18:2(9Z,11Z)/18:2(9Z,11Z)/21:0) (SMP0206364)

Organism: Homo sapiens
Category: Metabolite Pathway / Metabolic

## Summary
Cardiolipin (CL) is an important component of the inner mitochondrial membrane where it constitutes about 20% of the total lipid composition. It is essential for the optimal function of numerous enzymes that are involved in mitochondrial energy metabolism (Wikipedia). Cardiolipin biosynthesis occurs mainly in the mitochondria, but there also exists an alternative synthesis route for CDP-diacylglycerol that takes place in the endoplasmic reticulum. This second route may supplement this pathway. All membrane-localized enzymes are coloured dark green in the image. First, dihydroxyacetone phosphate (or glycerone phosphate) from glycolysis is used by the cytosolic enzyme glycerol-3-phosphate dehydrogenase [NAD(+)] to synthesize sn-glycerol 3-phosphate. Second, the mitochondrial outer membrane enzyme glycerol-3-phosphate acyltransferase esterifies an acyl-group to the sn-1 position of sn-glycerol 3-phosphate to form 1-acyl-sn-glycerol 3-phosphate (lysophosphatidic acid or LPA). Third, the enzyme 1-acyl-sn-glycerol-3-phosphate acyltransferase converts LPA into phosphatidic acid (PA or 1,2-diacyl-sn-glycerol 3-phosphate) by esterifying an acyl-group to the sn-2 position of the glycerol backbone. PA is then transferred to the inner mitochondrial membrane to continue cardiolipin synthesis. Fourth, magnesium-dependent phosphatidate cytidylyltransferase catalyzes the conversion of PA into CDP-diacylglycerol. Fifth, CDP-diacylglycerol--glycerol-3-phosphate 3-phosphatidyltransferase synthesizes phosphatidylglycerophosphate (PGP). Sixth, phosphatidylglycerophosphatase and protein-tyrosine phosphatase dephosphorylates PGP to form phosphatidylglycerol (PG). Last, cardiolipin synthase catalyzes the synthesis of cardiolipin by transferring a phosphatidyl group from a second CDP-diacylglycerol to PG. It requires a divalent metal cation cofactor.

## References
PMID 16678169, PMID 21173190, PMID 22409430, PMID 18238778, PMID 24549054, PMID 7772607, PMID 14702039, PMID 17974005